filtered-Reactions.tbl (DriesClose/Validation-PaRMMoSaHN): peptido-conjugates in tissue regeneration biosynthesis
Organism: an organism or community that the file does not name
12 reactions and 4 genes.

1. glutathione gamma-glutamylaminopeptidase, EC 3.4.19.13
   H2O + GSH => L-Glutamate + Cys-Gly  (cytosol)
   Genes: NOEMGP_11030 or NOEMGP_12255 or NOEMGP_15245 or NOEMGP_22290

2. leukotriene-C4 hydrolase, EC 2.3.2.2
   H2O + Leukotriene C4 <=> L-Glutamate + LTD4  (cytosol)
   Genes: NOEMGP_11030 or NOEMGP_12255 or NOEMGP_15245 or NOEMGP_22290

3. (5-Glutamyl)-peptide:amino-acid 5-glutamyltransferase, EC 2.3.2.2
   L-Glutamate + L-3-Cyanoalanine <=> H2O + gamma-Glutamyl-beta-cyanoalanine  (cytosol)
   Genes: NOEMGP_11030 or NOEMGP_12255 or NOEMGP_15245 or NOEMGP_22290

4. gamma-glutamyltranspeptidase family protein, EC 2.3.2.2
   H+ + L-Glutamate + L-3-Cyanoalanine => CO2 + H2O + gamma-Glutamyl-3-aminopropiononitrile  (cytosol)
   Genes: NOEMGP_11030 or NOEMGP_12255 or NOEMGP_15245 or NOEMGP_22290

5. gamma-Glutamyl-beta-aminopropiononitrile amidohydrolase, EC 2.3.2.2
   L-Glutamate + 3-Aminopropiononitrile <=> H2O + gamma-Glutamyl-3-aminopropiononitrile  (cytosol)
   Genes: NOEMGP_11030 or NOEMGP_12255 or NOEMGP_15245 or NOEMGP_22290

6. (5-Glutamyl)-peptide:amino-acid 5-glutamyltransferase, EC 2.3.2.2
   Leukotriene C4 + Amino acid <=> LTD4 + 5-L-Glutamyl amino acid  (cytosol)
   Genes: NOEMGP_11030 or NOEMGP_12255 or NOEMGP_15245 or NOEMGP_22290

7. (5-L-glutamyl)-peptide:amino-acid 5-glutamyltransferase, EC 2.3.2.2
   H+ + (5-L-Glutamyl)-peptide + Amino acid <=> Peptide + 5-L-Glutamyl amino acid  (cytosol)
   Genes: NOEMGP_11030 or NOEMGP_12255 or NOEMGP_15245 or NOEMGP_22290

8. (5-L-glutamyl)-peptide:taurine 5-glutamyltransferase, EC 2.3.2.2
   H+ + Taurine + (5-L-Glutamyl)-peptide <=> 5-Glutamyl-taurine + Peptide  (cytosol)
   Genes: NOEMGP_11030 or NOEMGP_12255 or NOEMGP_15245 or NOEMGP_22290

9. (5-L-glutamyl)-peptide:Se-Methylselenocysteine 5-glutamyltransferase, EC 2.3.2.2
   H+ + (5-L-Glutamyl)-peptide + Se-Methylselenocysteine <=> Peptide + 5-L-Glutamyl-Se-methylselenocysteine  (cytosol)
   Genes: NOEMGP_11030 or NOEMGP_12255 or NOEMGP_15245 or NOEMGP_22290

10. glutathione:L-amino-acid 5-glutamyltransferase, EC 2.3.2.2
   GSH + L-Amino acid <=> Cys-Gly + (5-L-Glutamyl)-L-amino acid  (cytosol)
   Genes: NOEMGP_11030 or NOEMGP_12255 or NOEMGP_15245 or NOEMGP_22290

11. gamma-glutamyltranspeptidase family protein, EC 2.3.2.2
   H2O + R-S-Glutathione => L-Glutamate + R-S-Alanylglycine  (cytosol)
   Genes: NOEMGP_11030 or NOEMGP_12255 or NOEMGP_15245 or NOEMGP_22290

12. (5-Glutamyl)-peptide:amino-acid 5-glutamyltransferase, EC 2.3.2.2
   H+ + H2O + R-S-Glutathione => L-Glutamate + R-S-Cysteinylglycine  (cytosol)
   Genes: NOEMGP_11030 or NOEMGP_12255 or NOEMGP_15245 or NOEMGP_22290

Genes: NOEMGP_11030, NOEMGP_12255, NOEMGP_15245, NOEMGP_22290